Mismatch repair - Staphylococcus aureus subsp. aureus TW20 (MRSA)
KEGG pathway suw03430
Organism: Staphylococcus aureus subsp. aureus TW20 (MRSA) (Prokaryotes > Bacteria > Bacilli > Staphylococcus)
Genes are placed on KEGG's reference pathway by orthology. The organism may not use every step.
Class: Genetic Information Processing > Replication and repair

## Genes
* mutS (SATW20_12890): DNA mismatch repair protein MutS [K03555]
* SATW20_11380: MutS family DNA mismatch repair protein [K07456]
* mutL (SATW20_12900): DNA mismatch repair protein MutL [K03572]
* SATW20_04850: putative helicase [K03657; EC 5.6.2.4]
* pcrA (SATW20_19000): ATP-dependent DNA helicase [K03657; EC 5.6.2.4]
* SATW20_15200: putative exodeoxyribonuclease VII large subunit [K03601; EC 3.1.11.6]
* SATW20_15190: putative exodeoxyribonuclease VII small subunit [K03602; EC 3.1.11.6]
* SATW20_16300: putative single-stranded-DNA-specificexonuclease [K07462; EC 3.1.-.-]
* SATW20_21200: phage putative phosphoesterase [K07462; EC 3.1.-.-]
* SATW20_03420: single stranded DNA-binding protein [K03111]
* ssb (SATW20_04340): putative single-strand DNA-binding protein [K03111]
* SATW20_19790: putative single-strand DNA-binding protein [K03111]
* SATW20_22350: putative single strand DNA-binding protein [K03111]
* dnaE (SATW20_16940): DNA polymerase III alpha subunit [K02337; EC 2.7.7.7]
* polC (SATW20_12580): DNA polymerase III PolC-type [K03763; EC 2.7.7.7]
* dnaN (SATW20_00020): DNA polymerase III, beta chain [K02338; EC 2.7.7.7]
* dnaX (SATW20_05460): DNA polymerase III, tau subunit [K02343; EC 2.7.7.7]
* SATW20_15820: conserved hypothetical protein [K02340; EC 2.7.7.7]
* holB (SATW20_05520): putative DNA polymerase III, delta' subunit [K02341; EC 2.7.7.7]
* SATW20_18880: putative exonuclease [K02342; EC 2.7.7.7]
* lig (SATW20_18990): DNA ligase [K01972; EC 6.5.1.2]
